Pathway: Flagellar assembly - Bacillus megaterium WSH-002
KEGG pathway bmh02040
Organism: Bacillus megaterium WSH-002 (Prokaryotes > Bacteria > Bacilli > Priestia)
Genes are placed on KEGG's reference pathway by orthology. The organism may not use every step.
Class: Cellular Processes > Cell motility

## Genes
* flhO (BMWSH_0139): ATP synthase F1, gamma subunit [K02391]
* flhP (BMWSH_0140): ATP synthase F1, beta subunit [K02392]
* BMWSH_0158: FliS protein [K02422]
* flgM (BMWSH_0164): Anti-sigma factor repressor of sigma-D-dependent transcription [K02398]
* flgK (BMWSH_0166): Flagellar hook-associated protein FlgK [K02396]
* flgL (BMWSH_0167): Flagellar hook-associated protein [K02397]
* fliD (BMWSH_0175): Flagellar hook-associated 2 domain protein [K02407]
* fliS (BMWSH_0176): Flagellin-specific chaperone FliS-like protein [K02422]
* fliT (BMWSH_0177): Flagellar protein [K02423]
* rpoN (BMWSH_0221): RNA polymerase sigma-54 factor RpoN [K03092]
* ytxD (BMWSH_0431): Uncharacterized 29 kDa protein in ccpA 3'region [K02556]
* ytxE (BMWSH_0432): Uncharacterized 25 kDa protein in ccpA 3'region [K02557]
* sigA (BMWSH_0699): RNA polymerase sigma factor [K03086]
* flgB (BMWSH_1031): Flagellar basal body protein-like protein [K02387]
* flgC (BMWSH_1032): Flagellar basal-body rod protein [K02388]
* fliE (BMWSH_1033): tRNA (Guanine-N1)-methyltransferase [K02408]
* fliF (BMWSH_1034): Flagellar M-ring protein FliF [K02409]
* fliG (BMWSH_1035): Signal peptidase I [K02410]
* fliH (BMWSH_1036): Flagellar assembly protein FliH [K02411]
* fliI (BMWSH_1037): Strongly flagellar ATPase fliI [K02412; EC 7.4.2.8]
* fliJ (BMWSH_1038): Flagellar biosynthesis chaperone [K02413]
* BMWSH_1040: Succinyl-CoA synthetase, beta subunit [K02414]
* flgD (BMWSH_1041): Succinyl-CoA synthetase, alpha subunit [K02389]
* flgG (BMWSH_1042): Flagellar hook protein [K02390]
* fliL (BMWSH_1044): 20S proteasome, A and B subunits [K02415]
* fliM (BMWSH_1045): Heat shock protein HslVU, ATPase subunit HslU [K02416]
* fliY (BMWSH_1046): Flagellar motor switch phosphatase fliY [K02417]
* BMWSH_1048: hypothetical protein [K02418]
* fliP (BMWSH_1049): Flagellar transport protein FliP [K02419]
* fliQ (BMWSH_1050): Flagellar biosynthesis protein Q [K02420]
* fliR (BMWSH_1051): Flagellar biosynthetic protein FliR [K02421]
* flhB (BMWSH_1052): Flagellar biosynthesis pathway component FlhB-like protein [K02401]
* flhA (BMWSH_1053): Flagellar protein export ATPase FliI [K02400]
* sigD (BMWSH_1060): RNA polymerase sigma factor [K02405]
* motB (BMWSH_3232): Flagellar motor protein [K02557]
* motA (BMWSH_3233): Flagellar motor protein [K02556]
* hag (BMWSH_4137): Flagellin-like protein [K02406]
* sigL (BMWSH_4340): RNA polymerase sigma-54 factor [K03092]
* BMWSH_4689: amino acid ABC transporter [K02424]

## Related pathways
* Bacterial chemotaxis; Bacterial secretion system
